One subsystem of 102611.3 (emmamglass/PATHGENN), a genome-scale metabolic model of Helicobacter pylori J166: 6 reactions and 1 gene.
The model file names no subsystems; reactions are grouped by the subsystem or pathway that their identifiers have in BiGG, VMH, KEGG or MetaCyc, so a group may be only a fragment of its pathway.
Gene identifiers with a prefix, such as hpb:HELPY_0334, appear to be sequence matches in KEGG and can belong to other species.

1. (R)-2,3-Dihydroxy-3-methylbutanoate:NADP+ oxidoreductase (isomerizing), EC 1.1.1.86
   (2S)-2-hydroxy-2-methyl-3-oxobutanoate + NADPH + H+ <-> (2R)-2,3-dihydroxy-3-methylbutanoate + NADP  (cytosol)
   Genes: hpb:HELPY_0334

2. (S)-2-Acetolactate methylmutase, EC 1.1.1.86, 5.4.99.3
   (2S)-2-hydroxy-2-methyl-3-oxobutanoate <-> 2-Oxo-3-hydroxyisovalerate  (cytosol)
   Genes: hpb:HELPY_0334

3. (R)-2,3-Dihydroxy-3-methylbutanoate:NADP+ oxidoreductase, EC 1.1.1.86
   NADP + 2,3-Dihydroxy-isovalerate <-> NADPH + H+ + 2-Oxo-3-hydroxyisovalerate  (cytosol)
   Genes: hpb:HELPY_0334

4. (R)-2,3-Dihydroxy-3-methylpentanoate:NADP+ oxidoreductase, EC 1.1.1.86
   2,3-Dihydroxy-3-methylvalerate + NADP <-> NADPH + H+ + (R)-3-Hydroxy-3-methyl-2-oxopentanoate  (cytosol)
   Genes: hpb:HELPY_0334

5. (S)-2-Aceto-2-hydroxybutanoate:NADP+ oxidoreductase (isomerizing), EC 1.1.1.86, 5.4.99.3
   2-Aceto-2-hydroxybutanoate <-> (R)-3-Hydroxy-3-methyl-2-oxopentanoate  (cytosol)
   Genes: hpb:HELPY_0334

6. Pyruvate:2-Oxobutanoate Acetaldehydetransferase (Decarboxylating), EC 2.2.1.6
   Pyruvate + H+ + 2-Oxobutyrate <-> CO2 + 2-Aceto-2-hydroxybutanoate  (cytosol)

Subsystem: Valine, leucine and isoleucine biosynthesis